A KEGG organism pathway
Organism: Rhizobium sp. SRDI969 (Prokaryotes > Bacteria > Alphaproteobacteria > Rhizobium)
The steps and any description are KEGG's general ones. This genome's genes are matched to them by orthology.
Only part of this genome's gene assignments is listed here.

[Reactions]
Perillyl aldehyde => Perillic acid. Perillyl aldehyde + H2O + NAD+ <=> Perillic acid + NADH + H+ (R06366, EC 1.2.1.3). Catalysed by aldehyde dehydrogenase (NAD+): N2A41_26375.

Name of this pathway: Limonene and pinene degradation - Rhizobium sp. SRDI969
KEGG pathway rhis00903
Class: Metabolism > Metabolism of terpenoids and polyketides
